Lysine degradation in Lactiplantibacillus plantarum
Subsystem of Lactobacillus plantarum strain P42 (Tjmoutinho/Lactobacillus), a genome-scale metabolic model of Lactiplantibacillus plantarum. It holds 3 reactions and 2 genes.
The model file names no subsystems; reactions are grouped by the subsystem or pathway that their identifiers have in BiGG, VMH, KEGG or MetaCyc, so a group may be only a fragment of its pathway.

reaction | equation | compartment | EC | gene rule | PMID
rxn02170_c: L-3-Aminobutyryl-CoA ammonia-lyase | L-3-Aminobutyryl-CoA ⇌ NH3 + H+ + Crotonyl-CoA | cytosol | 4.3.1.14 | 1590_._329_._peg_._2717 | -
rxn02916_c: 6-Amino-2-oxohexanoate cyclation | 2-Oxo-6-aminocaproate → H2O + H+ + delta1-Piperideine-2-carboxylate | cytosol | - | - | -
rxn00314_c: N2-(D-1-carboxylethyl)-L-lysine:NADP+ oxidoreductase (L-lysine-forming) | H2O + NADP + Lysopine ⇌ NADPH + Pyruvate + L-Lysine + H+ | cytosol | 1.5.1.16 | 1590_._329_._peg_._2944 | -

Genes: 1590_._329_._peg_._2717, 1590_._329_._peg_._2944